One subsystem of Escherichia_albertii_Metacyc (JunGeng/Microbiota-D3), a genome-scale metabolic model of Escherichia albertii: 15 reactions and 22 genes.

1. 2,3-bisphosphoglycerate-dependent phosphoglycerate mutase, EC 5.4.2.11
   2-phospho-D-glycerate ⇌ 3-phospho-D-glycerate  (system)
   Genes: gpmA

2. phosphoglycerate kinase;3-phosphoglycerate kinase, EC 2.7.2.3
   ATP + 3-phospho-D-glycerate ⇌ ADP + 3-phospho-D-glyceroyl-phosphate  (system)
   Genes: WP_059253527.1

3. glyceraldehyde-3-phosphate dehydrogenase;NAD-dependent glyceraldehyde-3-phosphate dehydrogenase;NAD+-dependent glyceraldehyde-3-phosphate dehydrogenase;glyceraldehyde 3-phosphate dehydrogenase, EC 1.2.1.12
   D-glyceraldehyde 3-phosphate + NAD+ + phosphate ⇌ 3-phospho-D-glyceroyl-phosphate + NADH + H+  (system)
   Genes: gap or WP_002462274.1

4. glucokinase;alpha-D-glucopyranose 6-kinase;ATP:D-glucose 6-phosphotransferase;hexokinase, EC 2.7.1.1, 2.7.1.2
   ATP + D-Glucose → ADP + D-glucose-6-phosphate + H+  (system)
   Genes: WP_025238980.1 or nagC or WP_113623213.1

5. glucose-6-phosphate dehydrogenase;glucose-6-phosphate 1-dehydrogenase;NADP+-dependent glucose-6-phosphate dehydrogenase, EC 1.1.1.49
   D-glucose-6-phosphate + NADP+ → 6-phospho D-glucono-1,5-lactone + NADPH + H+  (system)
   Genes: zwf

6. 6-phosphogluconolactonase, EC 3.1.1.31
   6-phospho D-glucono-1,5-lactone + H2O → D-gluconate 6-phosphate + H+  (system)
   Genes: WP_000815409.1

7. phosphohexose isomerase;phosphoglucose isomerase;glucose-6-phosphate isomerase;Glucose-6-phosphate isomerase;glucose 6-phosphate isomerase, EC 5.3.1.9
   D-glucose-6-phosphate ⇌ beta-D-fructofuranose 6-phosphate  (system)
   Genes: WP_059253964.1

8. fructokinase;ATP:D-fructose 6-phosphotransferase;manno(fructo)kinase, EC 2.7.1.4
   ATP + beta-D-fructofuranose → ADP + beta-D-fructofuranose 6-phosphate + H+  (system)
   Genes: WP_001219340.1

9. alcohol dehydrogenase;ethanol dehydrogenase;NAD-dependent alcohol dehydrogenase;ethanol:NAD+ oxidoreductase, EC 1.1.1.1
   ethanol + NAD+ ⇌ acetaldehyde + NADH + H+  (system)
   Genes: adhE or adhP

10. acetaldehyde dehydrogenase (acylating);acetaldehyde dehydrogenase (acetylating);acylating aldehyde dehydrogenase, EC 1.2.1.10
   acetaldehyde + CoA + NAD+ ⇌ acetyl-CoA + NADH + H+  (system)
   Genes: adhE or WP_113623206.1

11. phosphate acetyltransferase;phosphotransacetylase, EC 2.3.1.8
   acetyl-CoA + phosphate ⇌ acetyl phosphate + CoA  (system)
   Genes: pta or WP_000361034.1 or WP_113623205.1

12. enolase;phosphoglycerate enolase;phosphopyruvate hydratase, EC 4.2.1.11
   2-phospho-D-glycerate ⇌ phosphoenolpyruvate + H2O  (system)
   Genes: WP_001609277.1

13. pyruvate kinase, EC 2.7.1.40
   ADP + phosphoenolpyruvate + H+ → ATP + pyruvate  (system)
   Genes: pyk or pykF

14. D-lactate dehydrogenase, EC 1.1.1.28
   NADH + H+ + pyruvate → (R)-lactate + NAD+  (system)
   Genes: ldhA

15. ribulose-phosphate 3-epimerase;ribulose phosphate 3-epimerase;pentose-5-phosphate 3-epimerase, EC 5.1.3.1
   D-ribulose 5-phosphate ⇌ D-xylulose 5-phosphate  (system)
   Genes: WP_059228569.1

Genes: gpmA, WP_025238980.1, nagC, WP_113623213.1, zwf, gap, WP_002462274.1, WP_001219340.1, ldhA, adhE, adhP, WP_113623206.1, WP_000815409.1, WP_001609277.1, WP_059228569.1, WP_059253527.1, pta, WP_000361034.1, WP_113623205.1, WP_059253964.1, pyk, pykF

Subsystem: heterolactic fermentation